gluconeogenesis III in an organism or community that the file does not name
Subsystem of output_orthofinder_from_ec042 (PaulineGHG/aucomana), a genome-scale metabolic model of an organism or community that the file does not name. It holds 9 reactions and 15 genes.

1. enolase
   2-phospho-D-glycerate ⇌ H2O + phosphoenolpyruvate  (cytosol)
   Genes: UTI89_C3148

2. fructose-bisphosphate aldolase class 2
   β-D-fructose 1,6-bisphosphate ⇌ glycerone phosphate + D-glyceraldehyde 3-phosphate  (cytosol)
   Genes: (UTI89_C3308) or (UTI89_C2371)

3. triosephosphate isomerase
   D-glyceraldehyde 3-phosphate ⇌ glycerone phosphate  (cytosol)
   Genes: UTI89_C4503

4. glyceraldehyde-3-phosphate dehydrogenase C
   D-glyceraldehyde 3-phosphate + phosphate + NAD+ ⇌ H+ + 3-phospho-D-glyceroyl phosphate + NADH  (cytosol)
   Genes: (UTI89_C1638) or (UTI89_C1975)

5. phosphoglycerate kinase
   3-phospho-D-glycerate + ATP ⇌ 3-phospho-D-glyceroyl phosphate + ADP  (cytosol)
   Genes: UTI89_C3309

6. fructose-1,6-bisphosphatase class II
   β-D-fructose 1,6-bisphosphate + H2O → phosphate + β-D-fructofuranose 6-phosphate  (cytosol)
   Genes: (UTI89_C4836) or (UTI89_C4509)

7. glucose-6-phosphate isomerase
   D-glucopyranose 6-phosphate ⇌ β-D-fructofuranose 6-phosphate  (cytosol)
   Genes: UTI89_C4593

8. NAD-dependent malic enzyme
   (S)-malate + NAD+ ⇌ oxaloacetate + NADH + H+  (cytosol)
   Genes: (UTI89_C3667) or (UTI89_C1697)

9. 2,3-bisphosphoglycerate-dependent phosphoglycerate mutase
   2-phospho-D-glycerate ⇌ 3-phospho-D-glycerate  (cytosol)
   Genes: (UTI89_C5168) or (UTI89_C0752) or (UTI89_C4157)